# 2-Oxocarboxylic acid metabolism - Desulfotalea psychrophila
KEGG pathway dps01210
Organism: Desulfotalea psychrophila (Prokaryotes > Bacteria > Thermodesulfobacteriota > Desulfotalea)
Genes are placed on KEGG's reference pathway by orthology. The organism may not use every step.
Class: Pathway map

## Valine/isoleucine biosynthesis, pyruvate => valine / 2-oxobutanoate => isoleucine (module M00019, complete in this genome)
1) Pyruvate => (S)-2-Acetolactate. (S)-2-Acetolactate + CO2 <=> 2 Pyruvate (R00226, EC 2.2.1.6). Catalysed by acetolactate synthase I/II/III large subunit: acetolactate synthase isozyme III (DP2769); acetolactate synthase I/III small subunit: acetolactate synthase (DP2770).
2) (S)-2-Acetolactate <=> 3-Hydroxy-3-methyl-2-oxobutanoic acid (R05071, EC 1.1.1.86). Catalysed by ketol-acid reductoisomerase: DP0726, DP0727.
3) 3-Hydroxy-3-methyl-2-oxobutanoic acid => (R)-2,3-Dihydroxy-3-methylbutanoate. (R)-2,3-Dihydroxy-3-methylbutanoate + NADP+ <=> 3-Hydroxy-3-methyl-2-oxobutanoic acid + NADPH + H+ (R04440, EC 1.1.1.86). Catalysed by ketol-acid reductoisomerase: DP0726, DP0727.
- Alternative to steps 2-3: (S)-2-Acetolactate => (R)-2,3-Dihydroxy-3-methylbutanoate. (R)-2,3-Dihydroxy-3-methylbutanoate + NADP+ <=> (S)-2-Acetolactate + NADPH + H+ (R04439, EC 1.1.1.86). Catalysed by ketol-acid reductoisomerase: DP0726, DP0727.
4) (R)-2,3-Dihydroxy-3-methylbutanoate => 3-Methyl-2-oxobutanoic acid. (R)-2,3-Dihydroxy-3-methylbutanoate <=> 3-Methyl-2-oxobutanoic acid + H2O (R04441, EC 4.2.1.9). Catalysed by dihydroxy-acid dehydratase: DP0894, DP0895.
5) 3-Methyl-2-oxobutanoic acid <=> L-Valine. L-Valine + 2-Oxoglutarate <=> 3-Methyl-2-oxobutanoic acid + L-Glutamate (R01214, EC 2.6.1.42). Catalysed by branched-chain amino acid aminotransferase: DP0085, DP0192.
6) New starting compound: 2-Oxobutanoate => (S)-2-Aceto-2-hydroxybutanoate. Pyruvate + 2-Oxobutanoate <=> (S)-2-Aceto-2-hydroxybutanoate + CO2 (R08648, EC 2.2.1.6). Catalysed by acetolactate synthase I/II/III large subunit: acetolactate synthase isozyme III; acetolactate synthase I/III small subunit: acetolactate synthase.
7) (S)-2-Aceto-2-hydroxybutanoate <=> (R)-3-Hydroxy-3-methyl-2-oxopentanoate (R05069, EC 1.1.1.86). Catalysed by ketol-acid reductoisomerase: DP0726, DP0727.
8) (R)-3-Hydroxy-3-methyl-2-oxopentanoate => (R)-2,3-Dihydroxy-3-methylpentanoate. (R)-2,3-Dihydroxy-3-methylpentanoate + NADP+ <=> (R)-3-Hydroxy-3-methyl-2-oxopentanoate + NADPH + H+ (R05068, EC 1.1.1.86). Catalysed by ketol-acid reductoisomerase: DP0726, DP0727.
9) (R)-2,3-Dihydroxy-3-methylpentanoate => (S)-3-Methyl-2-oxopentanoic acid. (R)-2,3-Dihydroxy-3-methylpentanoate <=> (S)-3-Methyl-2-oxopentanoic acid + H2O (R05070, EC 4.2.1.9). Catalysed by dihydroxy-acid dehydratase: DP0894, DP0895.
10) (S)-3-Methyl-2-oxopentanoic acid <=> L-Isoleucine. L-Isoleucine + 2-Oxoglutarate <=> (S)-3-Methyl-2-oxopentanoic acid + L-Glutamate (R02199, EC 2.6.1.42). Catalysed by branched-chain amino acid aminotransferase: DP0085, DP0192.

## Citrate cycle, first carbon oxidation, oxaloacetate => 2-oxoglutarate (module M00010, complete in this genome)
1) Oxaloacetate + Acetyl-CoA => Citrate. Citrate + CoA <=> Acetyl-CoA + H2O + Oxaloacetate (R00351, EC 2.3.3.1). Catalysed by citrate synthase: DP0394, DP1088.
2) Citrate => Isocitrate. Citrate <=> cis-Aconitate + H2O (R01325, EC 4.2.1.3). Catalysed by aconitate hydratase A / 2-methylisocitrate dehydratase: DP0128. Then: Isocitrate <=> cis-Aconitate + H2O (R01900, EC 4.2.1.3). Catalysed by aconitate hydratase A / 2-methylisocitrate dehydratase: DP0128. Alternatively: Citrate <=> Isocitrate (R01324, EC 4.2.1.3). Catalysed by aconitate hydratase A / 2-methylisocitrate dehydratase: DP0128.
3) Isocitrate => 2-Oxoglutarate. Isocitrate + NADP+ <=> Oxalosuccinate + NADPH + H+ (R01899, EC 1.1.1.42). Catalysed by isocitrate dehydrogenase: DP0778. Then: Oxalosuccinate <=> 2-Oxoglutarate + CO2 (R00268, EC 1.1.1.42). Catalysed by isocitrate dehydrogenase: DP0778. Alternatively: Isocitrate + NADP+ <=> 2-Oxoglutarate + CO2 + NADPH + H+ (R00267, EC 1.1.1.42). Catalysed by isocitrate dehydrogenase: DP0778.

## Ornithine biosynthesis, glutamate => ornithine (module M00028, complete in this genome)
1) L-Glutamate => N-Acetyl-L-glutamate. Acetyl-CoA + L-Glutamate <=> CoA + N-Acetyl-L-glutamate (R00259, EC 2.3.1.1). Catalysed by amino-acid N-acetyltransferase: DP2751; glutamate N-acetyltransferase / amino-acid N-acetyltransferase: DP2741.
2) N-Acetyl-L-glutamate => N-Acetyl-L-glutamate 5-phosphate. ATP + N-Acetyl-L-glutamate <=> ADP + N-Acetyl-L-glutamate 5-phosphate (R02649, EC 2.7.2.8). Catalysed by acetylglutamate kinase: DP0439.
3) N-Acetyl-L-glutamate 5-phosphate => N-Acetyl-L-glutamate 5-semialdehyde. N-Acetyl-L-glutamate 5-semialdehyde + Orthophosphate + NADP+ <=> N-Acetyl-L-glutamate 5-phosphate + NADPH + H+ (R03443, EC 1.2.1.38). Catalysed by N-acetyl-gamma-glutamyl-phosphate reductase: DP1325.
4) N-Acetyl-L-glutamate 5-semialdehyde => N-Acetylornithine. N-Acetylornithine + 2-Oxoglutarate <=> N-Acetyl-L-glutamate 5-semialdehyde + L-Glutamate (R02283, EC 2.6.1.11). Catalysed by acetylornithine/N-succinyldiaminopimelate aminotransferase: DP0438.
5) N-Acetylornithine => L-Ornithine. N-Acetylornithine + L-Glutamate <=> L-Ornithine + N-Acetyl-L-glutamate (R02282, EC 2.3.1.35). Catalysed by glutamate N-acetyltransferase / amino-acid N-acetyltransferase: DP2741.

## Leucine biosynthesis, 2-oxoisovalerate => 2-oxoisocaproate (module M00432, complete in this genome)
1) 3-Methyl-2-oxobutanoic acid + Acetyl-CoA => alpha-Isopropylmalate. alpha-Isopropylmalate + CoA <=> Acetyl-CoA + 3-Methyl-2-oxobutanoic acid + H2O (R01213, EC 2.3.3.13). Catalysed by 2-isopropylmalate synthase: DP0660, DP2768.
2) alpha-Isopropylmalate => (2R,3S)-3-Isopropylmalate. alpha-Isopropylmalate <=> 2-Isopropylmaleate + H2O (R03968, EC 4.2.1.33). Catalysed by 3-isopropylmalate/(R)-2-methylmalate dehydratase large subunit: DP1957; 3-isopropylmalate/(R)-2-methylmalate dehydratase small subunit: DP1958. Then: (2R,3S)-3-Isopropylmalate <=> 2-Isopropylmaleate + H2O (R04001, EC 4.2.1.33). Catalysed by 3-isopropylmalate/(R)-2-methylmalate dehydratase large subunit: DP1957; 3-isopropylmalate/(R)-2-methylmalate dehydratase small subunit: DP1958.
3) (2R,3S)-3-Isopropylmalate => 4-Methyl-2-oxopentanoate. (2R,3S)-3-Isopropylmalate + NAD+ <=> (2S)-2-Isopropyl-3-oxosuccinate + NADH + H+ (R04426, EC 1.1.1.85). Catalysed by 3-isopropylmalate dehydrogenase: DP1284. Then: 4-Methyl-2-oxopentanoate + CO2 <=> (2S)-2-Isopropyl-3-oxosuccinate (R01652). Non-enzymatic.

## Pyruvate oxidation, pyruvate => acetyl-CoA (module M00307, complete in this genome)
1) Pyruvate + Thiamin diphosphate => 2-(alpha-Hydroxyethyl)thiamine diphosphate. Pyruvate + Thiamin diphosphate <=> 2-(alpha-Hydroxyethyl)thiamine diphosphate + CO2 (R00014, EC 1.2.4.1, 2.2.1.6). Catalysed by pyruvate dehydrogenase E1 component subunit alpha: phdB (DP2096), DPPB38; pyruvate dehydrogenase E1 component subunit beta: phdB (DP2095), DPPB39; acetolactate synthase I/II/III large subunit: acetolactate synthase isozyme III; acetolactate synthase I/III small subunit: acetolactate synthase.
2) 2-(alpha-Hydroxyethyl)thiamine diphosphate + Enzyme N6-(lipoyl)lysine <=> [Dihydrolipoyllysine-residue acetyltransferase] S-acetyldihydrolipoyllysine + Thiamin diphosphate (R03270, EC 1.2.4.1). Catalysed by pyruvate dehydrogenase E1 component subunit alpha: phdB, DPPB38; pyruvate dehydrogenase E1 component subunit beta: phdB, DPPB39.
3) [Dihydrolipoyllysine-residue acetyltransferase] S-acetyldihydrolipoyllysine => Acetyl-CoA + Enzyme N6-(dihydrolipoyl)lysine. Acetyl-CoA + Enzyme N6-(dihydrolipoyl)lysine <=> CoA + [Dihydrolipoyllysine-residue acetyltransferase] S-acetyldihydrolipoyllysine (R02569, EC 2.3.1.12). Catalysed by pyruvate dehydrogenase E2 component (dihydrolipoyllysine-residue acetyltransferase): phdC (DP2094), DPPB40.
- Alternative to steps 1-3: Pyruvate => Acetyl-CoA. Pyruvate + CoA + NAD+ <=> Acetyl-CoA + CO2 + NADH + H+ (R00209, EC 1.2.1.104). Catalysed by pyruvate dehydrogenase E1 component subunit alpha: phdB, DPPB38; pyruvate dehydrogenase E1 component subunit beta: phdB, DPPB39; dihydrolipoyl dehydrogenase: phdd (DP0303); pyruvate dehydrogenase E2 component (dihydrolipoyllysine-residue acetyltransferase): phdC, DPPB40. Alternatively: 2 Reduced ferredoxin + Acetyl-CoA + CO2 + 2 H+ <=> 2 Oxidized ferredoxin + Pyruvate + CoA (R01196, EC 1.2.7.1, 1.2.7.11). Catalysed by pyruvate ferredoxin oxidoreductase alpha subunit: DP1200; pyruvate ferredoxin oxidoreductase beta subunit: DP1201; pyruvate ferredoxin oxidoreductase gamma subunit: DP1199; 2-oxoglutarate/2-oxoacid ferredoxin oxidoreductase subunit alpha: DP0892, oforA (DP2103), DP2321; 2-oxoglutarate/2-oxoacid ferredoxin oxidoreductase subunit beta: DP0891, oforB (DP2102), DP2320; pyruvate-ferredoxin/flavodoxin oxidoreductase: pfor (DP2886). Alternatively: Pyruvate + CoA + Oxidized flavodoxin <=> Acetyl-CoA + CO2 + Reduced flavodoxin (R10866, EC 1.2.8.1). Catalysed by pyruvate-ferredoxin/flavodoxin oxidoreductase: pfor.
4) Enzyme N6-(dihydrolipoyl)lysine => Enzyme N6-(lipoyl)lysine. Enzyme N6-(dihydrolipoyl)lysine + NAD+ <=> Enzyme N6-(lipoyl)lysine + NADH + H+ (R07618, EC 1.8.1.4). Catalysed by dihydrolipoyl dehydrogenase: phdd.

## Isoleucine biosynthesis, pyruvate => 2-oxobutanoate (module M00535, partly present)
1) Pyruvate => (R)-2-Methylmalate. Reaction R07399. No gene is listed for this step.
2) (R)-2-Methylmalate => 2-Methylmaleate. (R)-2-Methylmalate <=> 2-Methylmaleate + H2O (R03896, EC 4.2.1.35). Catalysed by 3-isopropylmalate/(R)-2-methylmalate dehydratase large subunit: DP1957; 3-isopropylmalate/(R)-2-methylmalate dehydratase small subunit: DP1958.
3) 2-Methylmaleate => D-erythro-3-Methylmalate. 2-Methylmaleate + H2O <=> D-erythro-3-Methylmalate (R03898, EC 4.2.1.35). Catalysed by 3-isopropylmalate/(R)-2-methylmalate dehydratase large subunit: DP1957; 3-isopropylmalate/(R)-2-methylmalate dehydratase small subunit: DP1958.
4) D-erythro-3-Methylmalate => 2-Oxobutanoate. 2-Oxobutanoate + CO2 + NADH + H+ <=> D-erythro-3-Methylmalate + NAD+ (R00994, EC 1.1.1.85). Catalysed by 3-isopropylmalate dehydrogenase: DP1284.

## Further reactions
- L-Aspartate => 4-Phospho-L-aspartate. ATP + L-Aspartate <=> ADP + 4-Phospho-L-aspartate (R00480, EC 2.7.2.4). Catalysed by aspartate kinase: DP0451.
- 4-Phospho-L-aspartate => L-Aspartate 4-semialdehyde. L-Aspartate 4-semialdehyde + Orthophosphate + NADP+ <=> 4-Phospho-L-aspartate + NADPH + H+ (R02291, EC 1.2.1.11). Catalysed by aspartate-semialdehyde dehydrogenase: DP2767.
- Links 2-Oxoglutarate + L-Phenylalanine and L-Glutamate + Phenylpyruvate. L-Phenylalanine + 2-Oxoglutarate <=> Phenylpyruvate + L-Glutamate (R00694, EC 2.6.1.1). Catalysed by aspartate aminotransferase: DP2938.
- Links 2-Oxoglutarate + L-Tyrosine and L-Glutamate + 3-(4-Hydroxyphenyl)pyruvate. L-Tyrosine + 2-Oxoglutarate <=> 3-(4-Hydroxyphenyl)pyruvate + L-Glutamate (R00734, EC 2.6.1.1). Catalysed by aspartate aminotransferase: DP2938.
- 2-Oxoglutarate => Succinyl-CoA. 2 Reduced ferredoxin + Succinyl-CoA + CO2 + 2 H+ <=> 2 Oxidized ferredoxin + 2-Oxoglutarate + CoA (R01197, EC 1.2.7.11, 1.2.7.3). Catalysed by 2-oxoglutarate/2-oxoacid ferredoxin oxidoreductase subunit alpha: DP0892, oforA, DP2321; 2-oxoglutarate/2-oxoacid ferredoxin oxidoreductase subunit beta: DP0891, oforB, DP2320; 2-oxoglutarate ferredoxin oxidoreductase subunit delta: DP2322; 2-oxoglutarate ferredoxin oxidoreductase subunit gamma: DP2319.
- 2-Oxoglutarate => Succinyl-CoA. 2-Oxoglutarate + CoA + NAD+ <=> Succinyl-CoA + CO2 + NADH + H+ (R08549, EC 1.2.1.105). Catalysed by dihydrolipoyl dehydrogenase: phdd.
- 2-Oxoadipate => Glutaryl-CoA. 2-Oxoadipate + CoA + NAD+ <=> Glutaryl-CoA + CO2 + NADH + H+ (R01933, EC 1.2.1.-). Catalysed by dihydrolipoyl dehydrogenase: phdd.
- 2-Oxoadipate <=> L-2-Aminoadipate. L-2-Aminoadipate + 2-Oxoglutarate <=> 2-Oxoadipate + L-Glutamate (R01939, EC 2.6.1.39). Catalysed by 2-aminoadipate transaminase: DP1610.
- 3-Methyl-2-oxobutanoic acid => 2-Methylpropanoyl-CoA. 3-Methyl-2-oxobutanoic acid + CoA + NAD+ <=> 2-Methylpropanoyl-CoA + CO2 + NADH + H+ (R01210, EC 1.2.1.25). Catalysed by dihydrolipoyl dehydrogenase: phdd.
- 2-Oxobutanoate => Propanoyl-CoA. 2 Oxidized ferredoxin + 2-Oxobutanoate + CoA <=> 2 Reduced ferredoxin + Propanoyl-CoA + CO2 + 2 H+ (R01199, EC 1.2.7.1). Catalysed by pyruvate ferredoxin oxidoreductase alpha subunit: DP1200; pyruvate ferredoxin oxidoreductase beta subunit: DP1201; pyruvate ferredoxin oxidoreductase gamma subunit: DP1199.
- 2-Oxobutanoate <=> (S)-2-Aminobutanoate. (S)-2-Aminobutanoate + 2-Oxoglutarate <=> 2-Oxobutanoate + L-Glutamate (R10991, EC 2.6.1.42). Catalysed by branched-chain amino acid aminotransferase: DP0085, DP0192.
- (S)-3-Methyl-2-oxopentanoic acid => (S)-2-Methylbutanoyl-CoA. (S)-3-Methyl-2-oxopentanoic acid + CoA + NAD+ <=> (S)-2-Methylbutanoyl-CoA + CO2 + NADH + H+ (R03171, EC 1.2.1.25). Catalysed by dihydrolipoyl dehydrogenase: phdd.
- Oxaloacetate <=> L-Aspartate. L-Aspartate + 2-Oxoglutarate <=> Oxaloacetate + L-Glutamate (R00355, EC 2.6.1.1). Catalysed by aspartate aminotransferase: DP2938.
- alpha-Isopropylmalate => (2R,3S)-3-Isopropylmalate. (2R,3S)-3-Isopropylmalate <=> alpha-Isopropylmalate (R10170, EC 4.2.1.33). Catalysed by 3-isopropylmalate/(R)-2-methylmalate dehydratase large subunit: DP1957; 3-isopropylmalate/(R)-2-methylmalate dehydratase small subunit: DP1958.
- (2R,3S)-3-Isopropylmalate => 4-Methyl-2-oxopentanoate. (2R,3S)-3-Isopropylmalate + NAD+ <=> 4-Methyl-2-oxopentanoate + CO2 + NADH + H+ (R10052, EC 1.1.1.85). Catalysed by 3-isopropylmalate dehydrogenase: DP1284.
- 4-Methyl-2-oxopentanoate <=> L-Leucine. L-Leucine + 2-Oxoglutarate <=> 4-Methyl-2-oxopentanoate + L-Glutamate (R01090, EC 2.6.1.42). Catalysed by branched-chain amino acid aminotransferase: DP0085, DP0192.
- 4-Methyl-2-oxopentanoate => 3-Methylbutanoyl-CoA. 4-Methyl-2-oxopentanoate + CoA + NAD+ <=> 3-Methylbutanoyl-CoA + CO2 + NADH + H+ (R01651, EC 1.2.1.25). Catalysed by dihydrolipoyl dehydrogenase: phdd.
- L-Alanine <=> Pyruvate. L-Alanine + Glyoxylate <=> Pyruvate + Glycine (R00369, EC 2.6.1.-). Catalysed by 2-aminoadipate transaminase: DP1610.
- 2-(2'-Methylthio)ethylmalic acid <=> 3-(2'-Methylthio)ethylmalic acid (R08620, EC 4.2.1.170). Catalysed by 3-isopropylmalate/(R)-2-methylmalate dehydratase large subunit: DP1957.
- Links 2-Oxo-5-methylthiopentanoic acid and Homomethionine. 2-Oxo-5-methylthiopentanoic acid + L-Amino acid <=> Homomethionine + 2-Oxo acid (R08622, EC 2.6.1.-). Catalysed by branched-chain amino acid aminotransferase: DP0085, DP0192.
- 2-(3'-Methylthio)propylmalic acid <=> 3-(3'-Methylthio)propylmalic acid (R08624, EC 4.2.1.170). Catalysed by 3-isopropylmalate/(R)-2-methylmalate dehydratase large subunit: DP1957.
- Links 2-Oxo-6-methylthiohexanoic acid and Dihomomethionine. 2-Oxo-6-methylthiohexanoic acid + L-Amino acid <=> Dihomomethionine + 2-Oxo acid (R08626, EC 2.6.1.-). Catalysed by branched-chain amino acid aminotransferase: DP0085, DP0192.
- 2-(4'-Methylthio)butylmalic acid <=> 3-(4'-Methylthio)butylmalic acid (R08628, EC 4.2.1.170). Catalysed by 3-isopropylmalate/(R)-2-methylmalate dehydratase large subunit: DP1957.
- 2-(5'-Methylthio)pentylmalic acid <=> 3-(5'-Methylthio)pentylmalic acid (R08634, EC 4.2.1.170). Catalysed by 3-isopropylmalate/(R)-2-methylmalate dehydratase large subunit: DP1957.
- 2-(6'-Methylthio)hexylmalic acid <=> 3-(6'-Methylthio)hexylmalic acid (R08641, EC 4.2.1.170). Catalysed by 3-isopropylmalate/(R)-2-methylmalate dehydratase large subunit: DP1957.
- 2-(7'-Methylthio)heptylmalic acid <=> 3-(7'-Methylthio)heptylmalic acid (R08645, EC 4.2.1.170). Catalysed by 3-isopropylmalate/(R)-2-methylmalate dehydratase large subunit: DP1957.

## Modules complete in this genome
- Valine/isoleucine biosynthesis, pyruvate => valine / 2-oxobutanoate => isoleucine (M00019)
- Ornithine biosynthesis, glutamate => ornithine (M00028)
- Citrate cycle, first carbon oxidation, oxaloacetate => 2-oxoglutarate (M00010)
- Citrate cycle, second carbon oxidation, 2-oxoglutarate => oxaloacetate (M00011)
- Leucine biosynthesis, 2-oxoisovalerate => 2-oxoisocaproate (M00432)
- Pyruvate oxidation, pyruvate => acetyl-CoA (M00307)
